De Novo Triacylglycerol Biosynthesis TG(10:0/15:0/a-13:0) (SMP0108609, PW109651)

Organism: Bos taurus
Category: Metabolic

Summary
A triglyceride (TG, triacylglycerol, TAG, or triacylglyceride) is an ester derived from glycerol and three fatty acids. Triglycerides are the main constituents of body fat in humans and other animals, as well as vegetable fat. They are also present in the blood to enable the bidirectional transference of adipose fat and blood glucose from the liver, and are a major component of human skin oils (Wikipedia). De novo biosynthesis of triglycerides is also known as the phosphatidic acid pathway, and it is mainly associated with the liver and adipose tissue. All membrane-localized enzymes are coloured dark green in the image. First, dihydroxyacetone phosphate (or glycerone phosphate) from glycolysis is used by the cytosolic enzyme glycerol-3-phosphate dehydrogenase [NAD(+)] to synthesize sn-glycerol 3-phosphate. Second, the mitochondrial outer membrane enzyme glycerol-3-phosphate acyltransferase esterifies an acyl-group to the sn-1 position of sn-glycerol 3-phosphate to form 1-acyl-sn-glycerol 3-phosphate (lysophosphatidic acid or LPA). The next three steps are localized to the endoplasmic reticulum membrane. The enzyme 1-acyl-sn-glycerol-3-phosphate acyltransferase converts LPA into phosphatidic acid (1,2-diacyl-sn-glycerol 3-phosphate) by esterifying an acyl-group to the sn-2 position of the glycerol backbone. Next, magnesium-dependent phosphatidate phosphatase catalyzes the conversion of phosphatidic acid into diacylglycerol. Last, the enzyme diacylglycerol O-acyltransferase synthesizes triacylglycerol from diacylglycerol and a fatty acyl-CoA.

Reactions and transport
1. NADH + Dihydroxyacetone phosphate + Hydrogen Ion => NAD + Glycerol 3-phosphate; enzyme: Glycerol-3-phosphate dehydrogenase [NAD(+)], cytoplasmic (GPD1)
2. Decanoyl-CoA + Glycerol 3-phosphate => Coenzyme A + LPA(10:0/0:0); enzyme: Dihydroxyacetone phosphate acyltransferase (GNPAT)
3. Transport: LPA(10:0/0:0) [Mitochondrial Outer Membrane] => LPA(10:0/0:0) [Endoplasmic Reticulum Membrane]
4. LPA(10:0/0:0) + Pentadecanoyl-CoA => Coenzyme A + PA(10:0/15:0); enzyme: 1-acyl-sn-glycerol-3-phosphate acyltransferase alpha (AGPAT1)
5. PA(10:0/15:0) + Water => DG(10:0/15:0/0:0) + Phosphate; enzyme: Lipin 1 (LPIN1)
6. Anteisotridecanoyl-CoA + DG(10:0/15:0/0:0) => Coenzyme A + TG(10:0/15:0/a-13:0); enzyme: Diacylglycerol O-acyltransferase 1 (DGAT1)

Linked pathways
Glycolysis via Dihydroxyacetone phosphate

Proteins
Glycerol-3-phosphate dehydrogenase [NAD(+)], cytoplasmic (GPD1, Q5EA88); Dihydroxyacetone phosphate acyltransferase (GNPAT, A4IF87); Lipin 1 (LPIN1, E1BPE8); Diacylglycerol O-acyltransferase 1 (DGAT1, Q8MK44); 1-acyl-sn-glycerol-3-phosphate acyltransferase alpha (AGPAT1, Q95JH2)

Metabolites
Anteisotridecanoyl-CoA; Coenzyme A; DG(10:0/15:0/0:0); Decanoyl-CoA; Dihydroxyacetone phosphate; Glycerol 3-phosphate; Hydrogen Ion; LPA(10:0/0:0); NAD; NADH; PA(10:0/15:0); Pentadecanoyl-CoA; Phosphate; TG(10:0/15:0/a-13:0); Water